Chlorocyclohexane and chlorobenzene degradation - Yersinia pestis El Dorado
KEGG pathway ypl00361
Organism: Yersinia pestis El Dorado (Prokaryotes > Bacteria > Enterobacteria > Yersinia)
Derived from the reference map by orthology, which does not show that the pathway is active here.
Class: Metabolism > Xenobiotics biodegradation and metabolism

[Reactions]
2,5-Dichloro-carboxymethylenebut-2-en-4-olide => 2,5-Dichloro-4-oxohex-2-enedioate. 2,5-Dichloro-carboxymethylenebut-2-en-4-olide + H2O <=> 2,5-Dichloro-4-oxohex-2-enedioate (R06835, EC 3.1.1.45). Catalysed by carboxymethylenebutenolidase: CH46_1279.
cis-2-Chloro-4-carboxymethylenebut-2-en-1,4-olide => 2-Chloromaleylacetate. cis-2-Chloro-4-carboxymethylenebut-2-en-1,4-olide + H2O <=> 2-Chloromaleylacetate (R05511, EC 3.1.1.45). Catalysed by carboxymethylenebutenolidase: CH46_1279.
trans-4-Carboxymethylenebut-2-en-4-olide => 2-Maleylacetate. trans-4-Carboxymethylenebut-2-en-4-olide + H2O <=> 2-Maleylacetate (R06838, EC 3.1.1.45). Catalysed by carboxymethylenebutenolidase: CH46_1279.
cis-4-Carboxymethylenebut-2-en-4-olide => 2-Maleylacetate. cis-4-Carboxymethylenebut-2-en-4-olide + H2O <=> 2-Maleylacetate (R03893, EC 3.1.1.45). Catalysed by carboxymethylenebutenolidase: CH46_1279.
Protoanemonin => cis-Acetylacrylate. Protoanemonin + H2O <=> cis-Acetylacrylate (R05510, EC 3.1.1.45). Catalysed by carboxymethylenebutenolidase: CH46_1279.
2,3,5-Trichlorodienelactone => 2,3,5-Trichloromaleylacetate. 2,3,5-Trichlorodienelactone + H2O <=> 2,3,5-Trichloromaleylacetate (R09136, EC 3.1.1.45). Catalysed by carboxymethylenebutenolidase: CH46_1279.
